GCF_000010185_Fm (hariszaf/metabolic_toy_model): Starch and sucrose metabolism
Organism: an organism or community that the file does not name
3 reactions and 1 gene.
The model file names no subsystems; reactions are grouped by the subsystem or pathway that their identifiers have in BiGG, VMH, KEGG or MetaCyc, so a group may be only a fragment of its pathway.

- H2O + Sucrose 6-phosphate → Beta-D-fructose + D-Glucose 6-phosphate in the cytosol. FFSD_2, no gene assigned.
- H2O + Maltose 6'-phosphate ⇌ D-Glucose 6-phosphate + D-Glucose in the cytosol. Maltose 6  phosphate glucosidase (EC 3.2.1.122), no gene assigned. Rhea 20421, 20422; KEGG R00838, R06115; MetaNetX MNXR101336.
- H2O + Maltose → 2 D-Glucose in the cytosol. Alpha glucosidase (EC 3.2.1.20), encoded by NC_010376_1_208. KEGG R00028; MetaNetX MNXR101350.